iYL1228 strain model KP7362: Benzoate degradation
Organism: Klebsiella pneumoniae strain KP7362
8 reactions and 12 genes.

1. Benzoate 1,2-dioxygenase, EC 1.14.12.10
   Benzoate + H+ + NADH + O2 → Cis-1,2-Dihydroxycyclohexa-3,5-diene-1-carboxylate + NAD+  (cytosol)
   Genes: KPN_01870 and KPN_01872 and KPN_01871

2. 1,2-dihydrodihydroxybenzoate dehydrogenase, EC 1.3.1.25
   Cis-1,2-Dihydroxycyclohexa-3,5-diene-1-carboxylate + NAD+ → Catechol + CO2 + NADH  (cytosol)
   Genes: KPN_01869

3. Catechol 1,2-dioxygenase;, EC 1.13.11.1
   Catechol + O2 → Cis,cis-Muconate + 2 H+  (cytosol)
   Genes: KPN_01873

4. Muconate cycloisomerase, EC 5.5.1.1
   Cis,cis-Muconate + H+ ⇌ Mucolactone  (cytosol)
   Genes: KPN_01875

5. Mucolactone isomerase, EC 5.3.3.4
   Mucolactone ⇌ 5-Oxo-4,5-dihydrofuran-2-acetate  (cytosol)
   Genes: KPN_01874

6. 3-oxoadipate enol-lactone hydrolase, EC 3.1.1.24
   5-Oxo-4,5-dihydrofuran-2-acetate + H2O → 3-Oxoadipate + H+  (cytosol)
   Genes: KPN_01542

7. 3-oxoadipate CoA-transferase, EC 2.8.3.6
   3-Oxoadipate + Succinyl-CoA → 3-Oxoadipyl-CoA + Succinate  (cytosol)
   Genes: KPN_01538 and KPN_01539

8. 3-oxoadipyl-CoA thiolase, EC 2.3.1.16, 2.3.1.174
   CoA + 3-Oxoadipyl-CoA → Acetyl-CoA + Succinyl-CoA  (cytosol)
   Genes: yqeF [KPN_03268] or KPN_01540